A KEGG organism pathway
Organism: Acinetobacter sp. NyZ410 (Prokaryotes > Bacteria > other Gammaproteobacteria > Acinetobacter)
Projected from a reference pathway through KEGG orthologs, so not all of it need apply to this organism.
Only part of this genome's gene assignments is listed here.

Genes:
  rnc (MTO68_16375): ribonuclease III [K03685; EC 3.1.26.3]

This pathway is Ribosome biogenesis in eukaryotes - Acinetobacter sp. NyZ410.
KEGG pathway acny03008
Class: Genetic Information Processing > Translation
